Triacylglycerol Degradation TG(18:3(9Z,12Z,15Z)/20:1(13Z)/22:0) (SMP0013447, PW014311)

Organism: Arabidopsis thaliana
Category: Metabolic

Steps
1. Water + TG(18:3(9Z,12Z,15Z)/20:1(13Z)/22:0) => DG(18:3(9Z,12Z,15Z)/20:1(13Z)/0:0) + Hydrogen Ion + Behenic acid; enzyme: triacylglycerol lipase (SDP1); EC 3.1.1.3
2. DG(18:3(9Z,12Z,15Z)/20:1(13Z)/0:0) + Water => Alpha-Linolenic acid + Hydrogen Ion + MG(0:0/20:1(13Z)/0:0); enzyme: diglyceride lipase (?); EC 3.1.1.34/3.1.1.79
3. MG(0:0/20:1(13Z)/0:0) => MG(20:1(13Z)/0:0/0:0); spontaneous
4. Water + MG(20:1(13Z)/0:0/0:0) => Glycerol + Paullinic acid + Hydrogen Ion; enzyme: acylhydrolase (DSEL); EC 3.1.1.23
5. Glycerol + Adenosine triphosphate <=> Adenosine diphosphate + Hydrogen Ion + Glycerol 3-phosphate; enzyme: glycerol kinase (NHO1); EC 2.7.1.30
6. Transport: Glycerol 3-phosphate [Cytosol] => Glycerol 3-phosphate [Mitochondrial Inner Membrane]; transporter: glycerol 3-phosphate transporter (?)
7. Glycerol 3-phosphate + an electron-transfer quinone => Glycerone phosphate + electron-transfer quinol; enzyme: glycerol-3-phosphate dehydrogenase (SDP6); EC 1.1.5.3

Linked pathways
diacylglycerol and triacylglycerol biosynthesis via TG(18:3(9Z,12Z,15Z)/20:1(13Z)/22:0)

Proteins
glycerol kinase (NHO1, Q9M8L4); acylhydrolase (DSEL, O49523); glycerol 3-phosphate transporter (?, Z0Z000); glycerol-3-phosphate dehydrogenase (SDP6, Q9SS48); diglyceride lipase (?, Z0Z000); triacylglycerol lipase (SDP1, Q9LZA6)

Metabolites
Adenosine diphosphate; Adenosine triphosphate; Alpha-Linolenic acid; Behenic acid; DG(18:3(9Z,12Z,15Z)/20:1(13Z)/0:0); Glycerol; Glycerol 3-phosphate; Glycerone phosphate; Hydrogen Ion; MG(0:0/20:1(13Z)/0:0); MG(20:1(13Z)/0:0/0:0); Paullinic acid; TG(18:3(9Z,12Z,15Z)/20:1(13Z)/22:0); Water; an electron-transfer quinone; electron-transfer quinol

Summary
In higher plants, the primary seed storage reserve is triacylglycerol rather than carbohydrates. Thus, triacylglycerol degradation is an important pathway from which plants obtain energy for growth. First, triacylglycerol lipase, an enzyme localized to the oil body (storage vacuole) membrane, catalyzes the conversion of a triglyceride into a 1,2-diglyceride. Second, the predicted enzyme diglyceride lipase (coloured orange in the image) is theorized to catalyze the conversion of a 1,2-diglyceride iinto a 2-acylglycerol. Third, a 2-acylglycerol is spontaneously converted into a 1-monoglyceride. Fourth, acylhydrolase catalyzes the conversion of a 1-monoglyceride into glycerol. Fifth, glycerol kinase catalyzes the conversion of glycerol into glycerol 3-phosphate. Sixth, glycerol-3-phosphate dehydrogenase (coloured dark green in the image), localized to the mitochondrial inner membrane, catalyzes the conversion of glycerol 3-phosphate into glycerone phosphate.

References
PMID 22303259, PMID 21477884, PMID 14756771, PMID 12586344